Glutathione metabolism in Frankia sp. (strain EuI1c)
Subsystem of Path2Models BMID000000140209, a genome-scale metabolic model of Frankia sp. (strain EuI1c). It holds 11 reactions and 27 genes.
The model assigns no subsystems; reactions are grouped by the KEGG pathway of their KEGG reaction, so a group may be only a fragment of its pathway. Arrows are two-way because the pipeline did not curate directions.

1. 6-phospho-D-gluconate:NADP+ 2-oxidoreductase (decarboxylating), EC 1.1.1.-, 1.1.1.44
   CO(2) + D-ribulose 5-phosphate(2-) + NADPH <-> 6-phosphonatooxy-D-gluconate + NADP(+)  (intracellular)
   Genes: FraEuI1c_1222 or MetaCyc_GHN6_1241_MONOMER or MetaCyc_GHN6_1477_MONOMER or MetaCyc_GHN6_2191_MONOMER or MetaCyc_GHN6_5439_MONOMER or MetaCyc_GHN6_5481_MONOMER or MetaCyc_GHN6_5612_MONOMER or MetaCyc_GHN6_6142_MONOMER

2. D-glucose-6-phosphate:NADP+ 1-oxidoreductase, EC 1.1.1.49
   H(+) + 6-O-phosphono-D-glucono-1,5-lactone + NADPH <-> NADP(+) + beta-D-glucose 6-phosphate(2-)  (intracellular)
   Genes: FraEuI1c_4865 or MetaCyc_GHN6_4902_MONOMER or MetaCyc_GHN6_4901_MONOMER

3. Isocitrate:NADP+ oxidoreductase (decarboxylating), EC 1.1.1.42
   CO(2) + 2-oxoglutarate + NADPH <-> NADP(+) + isocitrate(3-)  (intracellular)
   Genes: FraEuI1c_6152

4. R04951, EC 3.4.11.1, 3.4.11.2, 3.4.11.23, 3.4.13.-
   H2O + R-S-Cysteinylglycine <-> S-alkyl-L-cysteine + glycine  (intracellular)
   Genes: FraEuI1c_5126 or FraEuI1c_0720 or FraEuI1c_1771

5. gamma-L-glutamyl-L-cysteine:glycine ligase (ADP-forming), EC 6.3.2.3
   H(+) + glutathione + ADP + phosphate <-> glycine + ATP + L-gamma-glutamyl-L-cysteinate(1-)  (intracellular)
   Genes: FraEuI1c_1527 or MetaCyc_GHN6_1548_MONOMER

6. L-glutamate:L-cysteine gamma-ligase (ADP-forming), EC 6.3.2.2
   H(+) + L-gamma-glutamyl-L-cysteinate(1-) + ADP + phosphate <-> ATP + L-cysteine zwitterion + L-glutamate  (intracellular)
   Genes: FraEuI1c_6653 or FraEuI1c_7152 or MetaCyc_GHN6_6168_MONOMER or MetaCyc_GHN6_6702_MONOMER or MetaCyc_GHN6_7208_MONOMER

7. L-cysteinylglycine dipeptidase, EC 3.4.11.1, 3.4.11.2, 3.4.11.23, 3.4.13.-, 3.4.13.18, 3.4.13.3
   H2O + L-cysteinylglycine <-> glycine + L-cysteine zwitterion  (intracellular)
   Genes: FraEuI1c_5126 or FraEuI1c_0720 or FraEuI1c_1771

8. 5-oxo-L-proline amidohydrolase (ATP-hydrolysing), EC 3.5.2.9
   2 H2O + ATP + 5-oxo-L-prolinate <-> H(+) + ADP + L-glutamate + phosphate  (intracellular)
   Genes: MetaCyc_GHN6_836_MONOMER or MetaCyc_GHN6_3329_MONOMER or MetaCyc_GHN6_6413_MONOMER

9. glutathione:hydrogen-peroxide oxidoreductase, EC 1.11.1.9
   hydrogen peroxide + 2 glutathione <-> glutathione disulfide(2-) + 2 H2O  (intracellular)
   Genes: FraEuI1c_1201 or FraEuI1c_5195

10. (5-L-Glutamyl)-L-amino-acid 5-glutamyltransferase (cyclizing), EC 2.3.2.4
   H(+) + an L-amino acid + 5-oxo-L-prolinate <-> 5-L-glutamyl amino acid  (intracellular)

11. glutathione:L-amino-acid 5-glutamyltransferase, EC 2.3.2.2
   H(+) + an L-amino acid + glutathione <-> 5-L-glutamyl amino acid + L-cysteinylglycine  (intracellular)

Genes: FraEuI1c_1222, MetaCyc_GHN6_1241_MONOMER, MetaCyc_GHN6_1477_MONOMER, MetaCyc_GHN6_2191_MONOMER, MetaCyc_GHN6_5439_MONOMER, MetaCyc_GHN6_5481_MONOMER, MetaCyc_GHN6_5612_MONOMER, MetaCyc_GHN6_6142_MONOMER, FraEuI1c_4865, MetaCyc_GHN6_4902_MONOMER, MetaCyc_GHN6_4901_MONOMER, FraEuI1c_5126, FraEuI1c_0720, FraEuI1c_1771, FraEuI1c_1201, FraEuI1c_5195, FraEuI1c_6152, FraEuI1c_1527, MetaCyc_GHN6_1548_MONOMER, FraEuI1c_6653, FraEuI1c_7152, MetaCyc_GHN6_6168_MONOMER, MetaCyc_GHN6_6702_MONOMER, MetaCyc_GHN6_7208_MONOMER, MetaCyc_GHN6_836_MONOMER, MetaCyc_GHN6_3329_MONOMER, MetaCyc_GHN6_6413_MONOMER